Central Metabolism in an organism or community that the file does not name
Subsystem of AA2 (Toepfer-Lab/C7-maize-syncom), a genome-scale metabolic model of an organism or community that the file does not name. It holds 5 reactions and 6 genes.
The model file names no subsystems; reactions are grouped by the subsystem or pathway that their identifiers have in BiGG, VMH, KEGG or MetaCyc, so a group may be only a fragment of its pathway.

reaction | equation | compartment | EC | gene rule | PMID
1,3-propanediol dehydrogenase | 3-Hydroxypropanal + H+ + NADH ⇌ 1,3-Propanediol + NAD+ | cytosol | 1.1.1.202 | WP_079213093.1 | -
Glycerol-3-phosphate dehydrogenase (FAD) | FAD + Glycerol 3-phosphate ⇌ Dihydroxyacetone phosphate + FADH2 | cytosol | 1.1.5.3, 1.1.99.5 | WP_247645153.1 | -
Inositol 2-dehydrogenase | Myo-Inositol + NAD+ → 2-Inosose + H+ + NADH | cytosol | 1.1.1.18 | WP_079212165.1 or WP_079213107.1 or WP_079213753.1 | -
Pyruvate,phosphate dikinase. | ATP + Phosphate + Pyruvate → AMP + H+ + Phosphoenolpyruvate + Diphosphate | cytosol | 2.7.9.1 | WP_079211610.1 | -
Vinylacetyl-CoA Delta-isomerase | Vinylacetyl-CoA ⇌ Crotonoyl-CoA | cytosol | 5.3.3.3 | - | -

Genes: WP_079213093.1, WP_247645153.1, WP_079212165.1, WP_079213107.1, WP_079213753.1, WP_079211610.1